AGORA2 Escherichia coli DEC3D: Glutamate metabolism
Organism: Escherichia coli DEC3D
12 reactions and 20 genes.

1. D-Glutamate hydro-lyase (cyclizing)
   D-Glutamate ⇌ 5-Oxo-D-proline + H2O  (cytosol)
   Genes: BC43_RS00400

2. glutamate racemase, EC 5.1.1.3
   D-Glutamate ⇌ L-glutamate  (cytosol)
   Genes: 868146.3.4926.peg
   MetaNetX MNXR31606

3. 4-aminobutyrate transaminase, EC 2.6.1.19
   4-Aminobutanoate + 2-Oxoglutarate ⇌ L-glutamate + Succinic semialdehyde  (cytosol)
   Genes: BC43_RS15490 or BC43_RS09140
   MetaNetX MNXR30569

4. L-Alanine Transaminase, EC 2.6.1.2
   2-Oxoglutarate + L-alanine ⇌ L-glutamate + Pyruvate  (cytosol)
   Genes: 868146.3.3193.peg
   Rhea 19456; KEGG R00258; MetaNetX MNXR95698

5. ATP:L-glutamate 1-phosphotransferase
   ATP + L-glutamate + H+ ⇌ ADP + L-Glutamyl 1-phosphate  (cytosol)
   Genes: BC43_RS07795 or WP_001301560.1

6. Glutamine Synthetase, EC 6.3.1.2
   ATP + L-glutamate + Ammonium → ADP + L-glutamine + H+ + phosphate  (cytosol)
   Genes: 868146.3.4807_18.peg
   Rhea 16172; KEGG R00253; MetaNetX MNXR100024

7. glutaminase, EC 1.4.1.13, 1.4.7.1, 3.5.1.2, 3.5.1.38, 4.3.3.6, 6.3.4.2, 6.3.5.2, 6.3.5.4, 6.3.5.5
   L-glutamine + H2O → L-glutamate + Ammonium  (cytosol)
   Genes: 868146.3.1820.peg or 868146.3.521.peg
   Rhea 15892; KEGG R00256; MetaNetX MNXR100030

8. Glutamate Decarboxylase, EC 4.1.1.15
   L-glutamate + H+ → 4-Aminobutanoate + CO2  (cytosol)
   Genes: (BC43_RS16420 or BC43_RS04790) or (WP_001295380.1 or WP_000978640.1)
   Rhea 17788; KEGG R00261; MetaNetX MNXR95942

9. L-Glutamate:NADP+ oxidoreductase (transaminating), EC 1.4.1.13
   2 L-glutamate + NADP+ ⇌ 2-Oxoglutarate + L-glutamine + H+ + NADPH  (cytosol)
   Genes: BC43_RS06375 and (BC43_RS06370 or BC43_RS00340)
   MetaNetX MNXR31609

10. glutamate synthase (NADH2), EC 1.4.1.13
   2-Oxoglutarate + L-glutamine + H+ + NADH → 2 L-glutamate + NAD+  (cytosol)
   Genes: 868146.3.4145_1.peg or 868146.3.4146_2.peg
   MetaNetX MNXR31608

11. 1-pyrroline-5-carboxylate dehydrogenase, EC 1.5.1.12
   1-Pyrroline-5-carboxylate + 2 H2O + NAD+ → L-glutamate + H+ + NADH  (cytosol)
   Genes: BC43_RS18545
   MetaNetX MNXR69619

12. 1-pyrroline-5-carboxylate dehydrogenase, EC 1.5.1.12
   L-Glutamate 5-semialdehyde + H2O + NAD+ → L-glutamate + 2 H+ + NADH  (cytosol)
   Genes: BC43_RS18545
   MetaNetX MNXR32297